One subsystem of output_orthofinder_from_UTI89 (PaulineGHG/aucomana), a genome-scale metabolic model of an organism or community that the file does not name: 4 reactions and 13 genes.

1. fumarate hydratase class I, anaerobic
   (S)-malate ⇌ H2O + fumarate  (cytosol)
   Genes: (ECIAI1_1662) or (ECIAI1_4352) or (ECIAI1_1663)

2. fumarate reductase 13 kDa hydrophobic protein
   a menaquinol + fumarate ⇌ a menaquinone + succinate  (cytosol)
   Genes: (ECIAI1_4391) or (ECIAI1_4388) or (ECIAI1_4389) or (ECIAI1_4390)

3. hypothetical oxidoreductase YbiC
   (S)-malate + NAD+ ⇌ oxaloacetate + NADH + H+  (cytosol)
   Genes: (ECIAI1_0839) or (ECIAI1_2294) or (ECIAI1_1483) or (ECIAI1_3378) or (ECIAI1_3742)

4. putative conserved protein
   (R)-methylmalonyl-CoA ⇌ succinyl-CoA  (cytosol)
   Genes: ECIAI1_3037

Genes: ECIAI1_1662, ECIAI1_4352, ECIAI1_1663, ECIAI1_0839, ECIAI1_2294, ECIAI1_1483, ECIAI1_3378, ECIAI1_3742, ECIAI1_3037, ECIAI1_4391, ECIAI1_4388, ECIAI1_4389, ECIAI1_4390

Subsystem: pyruvate fermentation to propanoate I